Histidine metabolism in Levilactobacillus brevis ATCC 14869 = DSM 20054
Subsystem of Lactobacillus brevis ATCC 14869 (Tjmoutinho/Lactobacillus), a genome-scale metabolic model of Levilactobacillus brevis ATCC 14869 = DSM 20054. It holds 4 reactions and 4 genes.
The model file names no subsystems; reactions are grouped by the subsystem or pathway that their identifiers have in BiGG, VMH, KEGG or MetaCyc, so a group may be only a fragment of its pathway.

1. beta-Alanyl-N(pai)-methyl-L-histidine hydrolase (rxn02353_c), EC 3.4.13.20, 3.4.13.5
   H2O + Anserine <-> beta-Alanine + 1-Methylhistidine  (cytosol)
   Genes: 649758_._3_._peg_._473

2. N-Formyl-L-aspartate amidohydrolase (rxn00376_c), EC 3.5.1.15, 3.5.1.8
   H2O + N-Formyl-L-aspartate <-> L-Aspartate + Formate  (cytosol)
   Genes: 649758_._3_._peg_._1452

3. Imidazole acetaldehyde:NAD+ oxidoreductase (rxn02853_c), EC 1.2.1.3
   H2O + NAD + Imidazole acetaldehyde -> NADH + 2 H+ + 4-Imidazoleacetate  (cytosol)
   Genes: 649758_._3_._peg_._428

4. 5-Formiminotetrahydrofolate:L-glutamate N-formiminotransferase (rxn01641_c), EC 2.1.2.5
   L-Glutamate + 5-Formiminotetrahydrofolate <-> Tetrahydrofolate + N-Formimino-L-glutamate  (cytosol)
   Genes: 649758_._3_._peg_._1834